AGORA2 Escherichia coli 8 0566: Inositol phosphate metabolism
Organism: Escherichia coli 8 0566
11 reactions and 10 genes.

1. 1-Phosphatidyl-1D-Myo-Inositol-3, 4-Bisphosphate 4-Phosphohydrolase (HMR_6549), EC 3.1.3.66
   H2O + 1-phosphatidyl-1D-myo-inositol 3,4-bisphosphate(5-) → 1-phosphatidyl-1D-myo-inositol 3-phosphate(3-) + phosphate  (cytosol)
   Genes: BE82_RS00895
   Rhea 17196; KEGG R07299

2. Inositol-1, 4, 5-Trisphosphate 3-Kinase (MI145PK)
   ATP + 1D-myo-inositol 1,4,5-trisphosphate(6-) → ADP + H+ + 1D-myo-inositol 1,3,4,5-tetrakisphosphate(8-)  (cytosol)
   Genes: WP_000570539.1 or BE82_RS17010
   MetaNetX MNXR101564

3. Inositol-1, 3, 4, 5-Trisphosphate 5-Phosphatase (MI1345PP)
   H2O + 1D-myo-inositol 1,3,4,5-tetrakisphosphate(8-) → 1D-myo-inositol 1,3,4-trisphosphate(6-) + phosphate  (cytosol)
   Genes: WP_000589409.1
   MetaNetX MNXR100889

4. Inositol-1, 4, 5-Trisphosphate 5-Phosphatase (MI145PP)
   H2O + 1D-myo-inositol 1,4,5-trisphosphate(6-) → (1R,2R,3R,4R,5R,6S)-2,3,5,6-tetrahydroxy-4-(phosphonatooxy)cyclohexyl phosphate + phosphate  (cytosol)
   Genes: WP_000589409.1
   MetaNetX MNXR101565

5. Myo-Inositol 1-Phosphatase (MI1PP), EC 3.1.3.25
   H2O + 1D-myo-inositol 1-phosphate(2-) → myo-inositol + phosphate  (cytosol)
   Genes: BE82_RS09220
   Rhea 27673; KEGG R01185; MetaNetX MNXR101570

6. Inositol-3, 4-Bisphosphate 4-Phosphatase (MI34PP), EC 3.1.3.66
   H2O + 1D-myo-Inositol 3,4-bisphosphate → 1D-myo-inositol 3-phosphate(2-) + phosphate  (cytosol)
   Genes: BE82_RS00895
   MetaNetX MNXR100776

7. Myo-Inositol 3-Phosphatase (MI3PP), EC 3.1.3.25
   H2O + 1D-myo-inositol 3-phosphate(2-) → myo-inositol + phosphate  (cytosol)
   Genes: BE82_RS09220
   Rhea 30742; KEGG R01187; MetaNetX MNXR101574

8. Myo-Inositol 4-Phosphatase (MI4PP), EC 3.1.3.25
   H2O + 1D-myo-inositol 4-phosphate(2-) → myo-inositol + phosphate  (cytosol)
   Genes: BE82_RS09220
   Rhea 30738; KEGG R01186; MetaNetX MNXR101579

9. myo-Inositol-hexakisphosphate 6-phosphohydrolase (MINOHPPH)
   H2O + myo-inositol hexakisphosphate(12-) ⇌ myo-inositol 1,3,4,5,6-pentakisphosphate(10-) + phosphate  (cytosol)
   Genes: WP_001132955.1 or BE82_RS00185

10. Phosphatidylinositol-3,4,5-trisphosphate 3-phosphohydrolase (PITPPH)
   H2O + 1-phosphatidyl-1D-myo-inositol 3,4,5-trisphosphate(7-) ⇌ phosphatidylinositol 4,5-bisphosphate + phosphate  (cytosol)
   Genes: WP_000491517.1

11. ATP:1-phosphatidyl-1D-myo-inositol-4-phosphate 5-phosphotransferase (PMIPPT)
   ATP + 1-phosphatidyl-1D-myo-inositol 4-phosphate(3-) ⇌ ADP + H+ + phosphatidylinositol 4,5-bisphosphate  (cytosol)
   Genes: WP_000193393.1 or WP_000818618.1